One subsystem of Eramosum.tcds.top3.gramPosN.cim8.manual (NoraBeier/cAAMsGEMs_of_SIHUMIx), a genome-scale metabolic model of an organism or community that the file does not name: 12 reactions and 19 genes.
The model file names no subsystems; reactions are grouped by the subsystem or pathway that their identifiers have in BiGG, VMH, KEGG or MetaCyc, so a group may be only a fragment of its pathway.

reaction | equation | compartment | EC | gene rule | PMID
Glucose 6 phosphate isomerase | D-Glucose 6-phosphate ⇌ Beta D glucose 6 phosphate | cytosol | 5.1.3.15, 5.3.1.9 | lcl_CP036346_1_prot_QMW74375_1_1292 | -
Beta-D-Glucose-6-phosphate NADP+ 1-oxoreductase | Beta D glucose 6 phosphate + NADP+ → 6-phospho-D-glucono-1,5-lactone + H+ + NADPH | cytosol | 1.1.1.363, 1.1.1.49 | - | -
6-phosphogluconolactonase | 6-phospho-D-glucono-1,5-lactone + H2O → 6-Phospho-D-gluconate + H+ | cytosol | 3.1.1.31 | lcl_CP036346_1_prot_QMW74161_1_1067 or lcl_CP036346_1_prot_QMW75598_1_2554 | -
6-phosphogluconate dehydratase | 6-Phospho-D-gluconate → 2-Dehydro-3-deoxy-D-gluconate 6-phosphate + H2O | cytosol | 4.2.1.12 | lcl_CP036346_1_prot_QMW75799_1_2759 | -
2-dehydro-3-deoxy-phosphogluconate aldolase | 2-Dehydro-3-deoxy-D-gluconate 6-phosphate → Glyceraldehyde 3-phosphate + Pyruvate | cytosol | 4.1.2.14, 4.1.2.55 | lcl_CP036346_1_prot_QMW73736_1_617 or lcl_CP036346_1_prot_QMW74292_1_1205 | -
Transaldolase | Glyceraldehyde 3-phosphate + Sedoheptulose 7-phosphate ⇌ D-Erythrose 4-phosphate + D-Fructose 6-phosphate | cytosol | 2.2.1.2 | lcl_CP036346_1_prot_QMW73665_1_543 or lcl_CP036346_1_prot_QMW75347_1_2296 | -
Sedoheptulose 1,7-bisphosphate D-glyceraldehyde-3-phosphate-lyase | Sedoheptulose 1,7-bisphosphate ⇌ Dihydroxyacetone phosphate + D-Erythrose 4-phosphate | cytosol | 4.1.2.13 | lcl_CP036346_1_prot_QMW73988_1_885 | -
Transketolase | D-Erythrose 4-phosphate + D-Xylulose 5-phosphate ⇌ D-Fructose 6-phosphate + Glyceraldehyde 3-phosphate | cytosol | 2.2.1.1 | lcl_CP036346_1_prot_QMW73666_1_544 or lcl_CP036346_1_prot_QMW74617_1_1542 or lcl_CP036346_1_prot_QMW75956_1_2924 or lcl_CP036346_1_prot_QMW75957_1_2925 or (lcl_CP036346_1_prot_QMW75956_1_2924 and lcl_CP036346_1_prot_QMW75957_1_2925) | -
Transketolase | Alpha-D-Ribose 5-phosphate + D-Xylulose 5-phosphate ⇌ Glyceraldehyde 3-phosphate + Sedoheptulose 7-phosphate | cytosol | 2.2.1.1 | lcl_CP036346_1_prot_QMW73666_1_544 or lcl_CP036346_1_prot_QMW74617_1_1542 or lcl_CP036346_1_prot_QMW75956_1_2924 or lcl_CP036346_1_prot_QMW75957_1_2925 or (lcl_CP036346_1_prot_QMW75956_1_2924 and lcl_CP036346_1_prot_QMW75957_1_2925) | -
Phosphofructokinase (s7p) | ATP + Sedoheptulose 7-phosphate → ADP + H+ + Sedoheptulose 1,7-bisphosphate | cytosol | 2.7.1.11 | lcl_CP036346_1_prot_QMW74080_1_984 or lcl_CP036346_1_prot_QMW74178_1_1085 | -
Ribose-5-phosphate isomerase | Alpha-D-Ribose 5-phosphate ⇌ D-Ribulose 5-phosphate | cytosol | 5.3.1.6 | lcl_CP036346_1_prot_QMW73247_1_113 or lcl_CP036346_1_prot_QMW75323_1_2272 | -
Ribulose 5-phosphate 3-epimerase | D-Ribulose 5-phosphate ⇌ D-Xylulose 5-phosphate | cytosol | 5.1.3.1 | lcl_CP036346_1_prot_QMW73890_1_779 or lcl_CP036346_1_prot_QMW75326_1_2275 | -

Genes: lcl_CP036346_1_prot_QMW73736_1_617, lcl_CP036346_1_prot_QMW74292_1_1205, lcl_CP036346_1_prot_QMW75799_1_2759, lcl_CP036346_1_prot_QMW73988_1_885, lcl_CP036346_1_prot_QMW74375_1_1292, lcl_CP036346_1_prot_QMW74080_1_984, lcl_CP036346_1_prot_QMW74178_1_1085, lcl_CP036346_1_prot_QMW74161_1_1067, lcl_CP036346_1_prot_QMW75598_1_2554, lcl_CP036346_1_prot_QMW73890_1_779, lcl_CP036346_1_prot_QMW75326_1_2275, lcl_CP036346_1_prot_QMW73247_1_113, lcl_CP036346_1_prot_QMW75323_1_2272, lcl_CP036346_1_prot_QMW73665_1_543, lcl_CP036346_1_prot_QMW75347_1_2296, lcl_CP036346_1_prot_QMW73666_1_544, lcl_CP036346_1_prot_QMW74617_1_1542, lcl_CP036346_1_prot_QMW75956_1_2924, lcl_CP036346_1_prot_QMW75957_1_2925

Subsystem: Pentose phosphate pathway